Mitochondrial fatty acid beta oxidation in Caenorhabditis elegans
Subsystem of Caenorhabditis_elegans_metabolic_network_model_iCEL1273 (ImNotaGit/MTA), a genome-scale metabolic model of Caenorhabditis elegans. It holds 18 reactions and 20 genes.

reaction | equation | compartment | EC | gene rule | PMID
Beta oxidation of oleic acid (mitochondrial) | CoA + H2O + NAD+ + FAD + Octadecenoyl-CoA (n-C18:1CoA) -> Acetyl-CoA + H+ + FADH2 + NADH + Palmitoleyl-coA | mitochondria | - | (acdh-7 or acdh-8 or acdh-10 or acdh-12) and ((ech-6 or ech-7) or (ech-1.2 or ech-1.1) or ech-3) and ((ech-1.2 or ech-1.1) or (B0272.3 or F54C8.1 or ech-8 or ech-9 or hacd-1)) and (hadb-1 or acaa-2) | -
Beta oxidation of palmitoleic acid (mitochondrial) | 4 CoA + 4 H2O + 4 NAD+ + 3 FAD + Palmitoleyl-coA -> 4 Acetyl-CoA + 4 H+ + 3 FADH2 + 4 NADH + Octanoyl-CoA (n-C8:0CoA) | mitochondria | - | (acdh-7 or acdh-8 or acdh-10 or acdh-12) and (ech-4 or B0272.4) and ((ech-6 or ech-7) or (ech-1.2 or ech-1.1) or ech-3) and ((ech-1.2 or ech-1.1) or (B0272.3 or F54C8.1 or ech-8 or ech-9 or hacd-1)) and (hadb-1 or acaa-2) | -
Beta oxidation of vaccenic acid (mitochondrial) | 5 CoA + 5 H2O + 5 NAD+ + 4 FAD + Vaccenyl coenzyme A -> 5 Acetyl-CoA + 5 H+ + 4 FADH2 + 5 NADH + Octanoyl-CoA (n-C8:0CoA) | mitochondria | - | (acdh-7 or acdh-8 or acdh-10 or acdh-12) and (ech-4 or B0272.4) and ((ech-6 or ech-7) or (ech-1.2 or ech-1.1) or ech-3) and ((ech-1.2 or ech-1.1) or (B0272.3 or F54C8.1 or ech-8 or ech-9 or hacd-1)) and (hadb-1 or acaa-2) | -
Beta oxidation of linoleic acid (mitochondrial) | 2 CoA + 2 H2O + 2 NAD+ + 2 FAD + linoleic coenzyme A -> 2 Acetyl-CoA + 2 H+ + 2 FADH2 + 2 NADH + Intermediary fatty acid C14:2 | mitochondria | - | (acdh-7 or acdh-8 or acdh-10 or acdh-12) and ((ech-6 or ech-7) or (ech-1.2 or ech-1.1) or ech-3) and ((ech-1.2 or ech-1.1) or (B0272.3 or F54C8.1 or ech-8 or ech-9 or hacd-1)) and (hadb-1 or acaa-2) | -
Beta oxidation of intermediary fatty acid C14:2 (mitochondrial) | 3 CoA + 3 H2O + 3 NAD+ + 2 FAD + NADPH + Intermediary fatty acid C14:2 -> 3 Acetyl-CoA + 2 H+ + 2 FADH2 + 3 NADH + NADP+ + Octanoyl-CoA (n-C8:0CoA) | mitochondria | - | (acdh-7 or acdh-8 or acdh-10 or acdh-12) and (ech-4 or B0272.4) and (decr-1.2 or decr-1.3) and ((ech-6 or ech-7) or (ech-1.2 or ech-1.1) or ech-3) and ((ech-1.2 or ech-1.1) or (B0272.3 or F54C8.1 or ech-8 or ech-9 or hacd-1)) and (hadb-1 or acaa-2) | -
Beta oxidation of eicosatrieonic acid (mitochondrial) | 2 CoA + 2 H2O + 2 NAD+ + 2 FAD + dihomo-gamma-linolenyl coenzyme A -> 2 Acetyl-CoA + 2 H+ + 2 FADH2 + 2 NADH + Intermediary fatty acid C16:3 | mitochondria | - | (acdh-7 or acdh-8 or acdh-10 or acdh-12) and ((ech-6 or ech-7) or (ech-1.2 or ech-1.1) or ech-3) and ((ech-1.2 or ech-1.1) or (B0272.3 or F54C8.1 or ech-8 or ech-9 or hacd-1)) and (hadb-1 or acaa-2) | -
Beta oxidation of intermediary fatty acid C16:3 (mitochondrial) | CoA + H2O + NAD+ + NADPH + FAD + Intermediary fatty acid C16:3 -> Acetyl-CoA + FADH2 + NADH + NADP+ + Intermediary fatty acid C14:2 | mitochondria | - | (acdh-7 or acdh-8 or acdh-10 or acdh-12) and (ech-4 or B0272.4) and (decr-1.2 or decr-1.3) and ((ech-6 or ech-7) or (ech-1.2 or ech-1.1) or ech-3) and ((ech-1.2 or ech-1.1) or (B0272.3 or F54C8.1 or ech-8 or ech-9 or hacd-1)) and (hadb-1 or acaa-2) | -
Beta oxidation of arachidonic acid (mitochondrial) | 2 CoA + 2 H2O + 2 NAD+ + FAD + C20:4-CoA -> 2 Acetyl-CoA + 2 H+ + FADH2 + 2 NADH + Intermediary fatty acid C16:3 | mitochondria | - | (acdh-7 or acdh-8 or acdh-10 or acdh-12) and (ech-4 or B0272.4) and ((ech-6 or ech-7) or (ech-1.2 or ech-1.1) or ech-3) and ((ech-1.2 or ech-1.1) or (B0272.3 or F54C8.1 or ech-8 or ech-9 or hacd-1)) and (hadb-1 or acaa-2) | -
Beta oxidation of eicosatetraeonic acid (mitochondrial) | 2 CoA + 2 H2O + 2 NAD+ + 2 FAD + eicosatetranoyl coenzyme A -> 2 Acetyl-CoA + 2 H+ + 2 FADH2 + 2 NADH + Intermediary fatty acid C16:4 | mitochondria | - | (acdh-7 or acdh-8 or acdh-10 or acdh-12) and ((ech-6 or ech-7) or (ech-1.2 or ech-1.1) or ech-3) and ((ech-1.2 or ech-1.1) or (B0272.3 or F54C8.1 or ech-8 or ech-9 or hacd-1)) and (hadb-1 or acaa-2) | -
Beta oxidation of intermediary fatty acid C16:4 (mitochondrial) | 4 CoA + 4 H2O + 4 NAD+ + 3 FAD + 2 NADPH + Intermediary fatty acid C16:4 -> 4 Acetyl-CoA + 2 H+ + 3 FADH2 + 4 NADH + 2 NADP+ + Intermediary fatty acid C8:1 | mitochondria | - | (acdh-7 or acdh-8 or acdh-10 or acdh-12) and (ech-4 or B0272.4) and (decr-1.2 or decr-1.3) and ((ech-6 or ech-7) or (ech-1.2 or ech-1.1) or ech-3) and ((ech-1.2 or ech-1.1) or (B0272.3 or F54C8.1 or ech-8 or ech-9 or hacd-1)) and (hadb-1 or acaa-2) | -
Beta oxidation of intermediary fatty acid fa8p1n3 | 2 CoA + 2 H2O + 2 NAD+ + FAD + Intermediary fatty acid C8:1 -> 2 Acetyl-CoA + 2 H+ + FADH2 + 2 NADH + Butanoyl-CoA | mitochondria | - | (acdh-7 or acdh-8 or acdh-10) and (ech-4 or B0272.4) and ((ech-6 or ech-7) or (ech-1.2 or ech-1.1) or ech-3) and ((ech-1.2 or ech-1.1) or (B0272.3 or F54C8.1 or ech-8 or ech-9 or hacd-1)) and (hadb-1 or acaa-2) | -
Beta oxidation of eicosapentanoic acid (mitochondrial) | 2 CoA + 2 H2O + 2 NAD+ + FAD + timnodonyl coenzyme A -> 2 Acetyl-CoA + 2 H+ + FADH2 + 2 NADH + Intermediary fatty acid C16:4 | mitochondria | - | (acdh-7 or acdh-8 or acdh-10 or acdh-12) and (ech-4 or B0272.4) and ((ech-6 or ech-7) or (ech-1.2 or ech-1.1) or ech-3) and ((ech-1.2 or ech-1.1) or (B0272.3 or F54C8.1 or ech-8 or ech-9 or hacd-1)) and (hadb-1 or acaa-2) | -
Beta oxidation of fa17p0iso (mitochondrial) | CoA + H2O + NAD+ + FAD + Fatty acyl (C17:iso) coa -> Acetyl-CoA + H+ + FADH2 + NADH + Fatty acyl (C15:iso) coa | mitochondria | - | (acdh-7 or acdh-8 or acdh-10 or acdh-12) and ((ech-6 or ech-7) or (ech-1.2 or ech-1.1) or ech-3) and ((ech-1.2 or ech-1.1) or (B0272.3 or F54C8.1 or ech-8 or ech-9 or hacd-1)) and (hadb-1 or acaa-2) | -
Beta oxidation of fa15p0iso (mitochondrial) | 3 CoA + 3 H2O + 3 NAD+ + 3 FAD + Fatty acyl (C15:iso) coa -> 3 Acetyl-CoA + 3 H+ + 3 FADH2 + 3 NADH + Fatty acyl (C9:iso) coa | mitochondria | - | (acdh-7 or acdh-8 or acdh-10 or acdh-12) and ((ech-6 or ech-7) or (ech-1.2 or ech-1.1) or ech-3) and ((ech-1.2 or ech-1.1) or (B0272.3 or F54C8.1 or ech-8 or ech-9 or hacd-1)) and (hadb-1 or acaa-2) | -
Beta oxidation of fa9p0iso | 2 CoA + 2 H2O + 2 NAD+ + 2 FAD + Fatty acyl (C9:iso) coa -> 2 Acetyl-CoA + 2 H+ + 2 FADH2 + 2 NADH + Isovaleryl-CoA | mitochondria | - | (acdh-7 or acdh-8 or acdh-10) and ((ech-6 or ech-7) or (ech-1.2 or ech-1.1) or ech-3) and ((ech-1.2 or ech-1.1) or (B0272.3 or F54C8.1 or ech-8 or ech-9 or hacd-1)) and (hadb-1 or acaa-2) | -
Beta oxidation of fa19c11 (mitochondrial) | CoA + H2O + NAD+ + FAD + cis-11,12-methyleneoctadecanoyl coa -> Acetyl-CoA + H+ + FADH2 + NADH + cis-9,10-methylenehexadecanoyl coa | mitochondria | - | (acdh-7 or acdh-8 or acdh-10 or acdh-12) and ((ech-6 or ech-7) or (ech-1.2 or ech-1.1) or ech-3) and ((ech-1.2 or ech-1.1) or (B0272.3 or F54C8.1 or ech-8 or ech-9 or hacd-1)) and (hadb-1 or acaa-2) | -
Beta oxidation of fa17c9 (mitochondrial) | 3 CoA + 3 H2O + 3 NAD+ + 3 FAD + cis-9,10-methylenehexadecanoyl coa -> 3 Acetyl-CoA + 3 H+ + 3 FADH2 + 3 NADH + cis-3,4-methylenedecanoyl coa | mitochondria | - | (acdh-7 or acdh-8 or acdh-10 or acdh-12) and ((ech-6 or ech-7) or (ech-1.2 or ech-1.1) or ech-3) and ((ech-1.2 or ech-1.1) or (B0272.3 or F54C8.1 or ech-8 or ech-9 or hacd-1)) and (hadb-1 or acaa-2) | -
Beta oxidation of stcoa (mitochondrial) | CoA + H2O + NAD+ + FAD + Stearoyl-CoA (n-C18:0CoA) -> Acetyl-CoA + H+ + FADH2 + NADH + Palmitoyl-CoA (n-C16:0CoA) | mitochondria | - | (acdh-7 or acdh-8 or acdh-10 or acdh-12) and ((ech-6 or ech-7) or (ech-1.2 or ech-1.1) or ech-3) and ((ech-1.2 or ech-1.1) or (B0272.3 or F54C8.1 or ech-8 or ech-9 or hacd-1)) and (hadb-1 or acaa-2) | -